One subsystem of AGORA2 Streptococcus agalactiae str Gottschalk 1003A, a genome-scale metabolic model of Streptococcus agalactiae str Gottschalk 1003A, version 2.01: 16 reactions and 18 genes.

- 3,4-Dihydroxypyridine + O-Acetyl-L-serine ⇌ 3-(3,4-Dihydroxypyridin-1-yl)-L-alanine + Acetate + 2 H+ in the cytosol. O3-Acetyl-L-serine acetate-lyase (adding 3,4-dihydroxypyridin-1-yl), encoded by WP_000262516.1 or SAG0194_RS118820.
- L-aspartate + ATP → 4-Phospho-L-aspartate + ADP in the cytosol. aspartate kinase, irreversible, encoded by 1154888.3.890.peg.
- L-Aspartate 4-semialdehyde + NADP+ + phosphate ⇌ 4-Phospho-L-aspartate + H+ + NADPH in the cytosol. aspartate-semialdehyde dehydrogenase (EC 1.2.1.11), encoded by 1154888.3.1762_2.peg.
- Choline + NAD+ → betaine aldehyde + H+ + NADH in the cytosol. choline dehydrogenase (EC 1.1.1.-, 1.1.1.1), encoded by SAG0194_RS112370 or SAG0194_RS112365 or QOR44_RS07990 [WP_001200719.1] or SAG0194_RS116585.
- S-Aminomethyldihydrolipoylprotein + 5,6,7,8-Tetrahydrofolate → Dihydrolipolprotein + 5,10-Methylenetetrahydrofolate + Ammonium in the cytosol. glycine cleavage complex (EC 2.1.2.10), encoded by SAG0194_RS112495 or WP_000686114.1.
- L-serine + 5,6,7,8-Tetrahydrofolate ⇌ Glycine + H2O + 5,10-Methylenetetrahydrofolate in the cytosol. Glycine Hydroxymethyltransferase, Reversible (EC 2.1.2.1), encoded by 1154888.3.433.peg.
- L-threonine ⇌ Acetaldehyde + Glycine in the cytosol. Threonine Aldolase (EC 4.1.2.5), encoded by 1154888.3.1796.peg.
- H+ + 3-hydroxypyruvate + NADH ⇌ D-glycerate + NAD+ in the cytosol. glycerate dehydrogenase (EC 1.1.1.29), encoded by SAG0194_RS119110 or SAG0194_RS119110 or SAG0194_RS119110.
- H+ + 3-hydroxypyruvate + NADPH ⇌ D-glycerate + NADP+ in the cytosol. Glycerate dehydrogenase (NADP) (EC 1.1.1.79, 1.1.1.81), encoded by SAG0194_RS119110 or SAG0194_RS119110.
- L-homoserine + NAD+ ⇌ L-Aspartate 4-semialdehyde + H+ + NADH in the cytosol. homoserine dehydrogenase (NADH) (EC 1.1.1.3), encoded by 1154888.3.571.peg.
- L-homoserine + NADP+ ⇌ L-Aspartate 4-semialdehyde + H+ + NADPH in the cytosol. homoserine dehydrogenase (NADPH) (EC 1.1.1.3), encoded by 1154888.3.571.peg.
- ATP + L-homoserine → ADP + H+ + O-phosphonato-L-homoserine(2-) in the cytosol. homoserine kinase (EC 2.7.1.39), encoded by 1154888.3.570_6.peg.
- H2O + O-phosphonato-L-homoserine(2-) → phosphate + L-threonine in the cytosol. Threonine Synthase (EC 4.2.3.1), encoded by 1154888.3.1961.peg.
- L-threonine → 2-Oxobutanoate + Ammonium in the cytosol. L-Threonine Deaminase (EC 4.3.1.19), no gene assigned.
- 3-phosphonatooxypyruvate(3-) + L-glutamate → 2-Oxoglutarate + O-Phospho-L-serine in the cytosol. Phosphoserine Transaminase (EC 2.6.1.52), encoded by 1154888.3.851_2.peg.
- H2O + O-Phospho-L-serine → phosphate + L-serine in the cytosol. Phosphoserine Phosphatase (L-Serine) (EC 3.1.3.3), encoded by 1154888.3.1183_4.peg.

Subsystem: Glycine, serine, alanine, and threonine metabolism